Thiamine metabolism in Cutibacterium acnes HL002PA3
Subsystem of AGORA2 Cutibacterium acnes HL002PA3, a genome-scale metabolic model of Cutibacterium acnes HL002PA3, version 2.01. It holds 14 reactions and 23 genes.

- 5-amino-1-(5-phospho-D-ribosyl)imidazole + H2O → 4-Amino-5-hydroxymethyl-2-methylpyrimidine + glycolaldehyde + 0.5 O2 + phosphate in the cytosol. 4-amino-5-hydroxymethyl-2-methylpyrimidine synthetase, no gene assigned. MetaNetX MNXR80464.
- 4-Amino-5-hydroxymethyl-2-methylpyrimidine + ATP → 4-Amino-2-methyl-5-phosphomethylpyrimidine + ADP + H+ in the cytosol. hydroxymethylpyrimidine kinase (ATP) (EC 2.7.1.49), encoded by HMPREF9615_RS0111310. MetaNetX MNXR2985.
- 4-Amino-2-methyl-5-phosphomethylpyrimidine + ATP → 2-Methyl-4-amino-5-hydroxymethylpyrimidine diphosphate + ADP in the cytosol. phosphomethylpyrimidine kinase (EC 2.7.4.7), encoded by 765117.3.713_18.peg or 765117.3.975_18.peg. MetaNetX MNXR69768.
- 2-Methyl-4-amino-5-hydroxymethylpyrimidine diphosphate + 4-Methyl-5-(2-phosphoethyl)-thiazole + H+ → Diphosphate + Thiamin monophosphate in the cytosol. thiamine-phosphate diphosphorylase (EC 2.5.1.3), encoded by HMPREF9615_RS06610 or HMPREF9615_RS02015. MetaNetX MNXR55960.
- H2O + Thiamin monophosphate → phosphate + Thiamin in the cytosol. Thiamin Phosphatase (EC 3.1.3.1, 3.1.3.100, 3.1.3.2), encoded by WP_032505575.1. KEGG R02135; MetaNetX MNXR104823.
- ATP + Thiamin → ADP + H+ + Thiamin monophosphate in the cytosol. thiamine kinase (EC 2.7.1.89), encoded by WP_002516658.1.
- ATP + Thiamin monophosphate → ADP + Thiamine diphosphate in the cytosol. thiamine-phosphate kinase (EC 2.7.4.16), encoded by HMPREF9615_RS04275 or WP_002515338.1.
- 2-Methyl-4-amino-5-hydroxymethylpyrimidine diphosphate + 4-Methyl-5-[2-(phosphonooxy)ethyl]-1,3-thiazole-2-carboxylate + 2 H+ ⇌ CO2 + Diphosphate + Thiamin monophosphate in the cytosol. Thiamine-phosphate diphosphorylase, encoded by 765117.3.1976_5.peg or 765117.3.977_5.peg.
- H2O + Thiamin → 4-Amino-5-hydroxymethyl-2-methylpyrimidine + 4-Methyl-5-(2-hydroxyethyl)-thiazole + H+ in the cytosol. thiaminase (EC 3.5.99.2), encoded by WP_002513215.1 or HMPREF9615_RS04885. MetaNetX MNXR5106.
- 4-Methyl-5-(2-hydroxyethyl)-thiazole + ATP → 4-Methyl-5-(2-phosphoethyl)-thiazole + ADP + H+ in the cytosol. hydroxyethylthiazole kinase (EC 2.7.1.50), encoded by HMPREF9615_RS02010 or WP_002517956.1. MetaNetX MNXR2946.
- Glycine + O2 → Hydrogen peroxide + Iminoglycine in the cytosol. Glycine oxidase (EC 1.4.3.19), encoded by 765117.3.1398.peg. MetaNetX MNXR94114.
- 1-deoxy-D-xylulose 5-phosphate + Iminoglycine + Thiocarboxy-[ThiS protein] ⇌ 2-[(2R,5Z)-2-Carboxy-4-methylthiazol-5(2H)-ylidene]ethyl phosphate + 2 H2O + H+ + [ThiS protein] in the cytosol. Thiazole synthase, encoded by 765117.3.1396.peg.
- Glycine + H2O + O2 → glyoxylate + Hydrogen peroxide + Ammonium in the cytosol. Glycine oxidase (EC 1.4.3.19, 1.4.3.3), encoded by HMPREF9615_RS04655 or WP_002516648.1.
- ATP + L-cysteine + 1-deoxy-D-xylulose 5-phosphate + L-tyrosine → 4-Hydroxy-benzyl alcohol + 4-Methyl-5-(2-phosphoethyl)-thiazole + L-alanine + AMP + CO2 + H2O + H+ + Diphosphate in the cytosol. thiazole phosphate synthesis, encoded by (HMPREF9615_RS03145 or WP_002516976.1) and unknown genes and HMPREF9615_RS04670 and unknown gene and HMPREF9615_RS04665. MetaNetX MNXR69971.